De Novo Triacylglycerol Biosynthesis TG(10:0/20:0/i-16:0) (SMP0108703, PW109745)

Organism: Bos taurus
Category: Metabolite Pathway / Metabolic
Propagated by homology from SMP0031863

Summary
A triglyceride (TG, triacylglycerol, TAG, or triacylglyceride) is an ester derived from glycerol and three fatty acids. Triglycerides are the main constituents of body fat in humans and other animals, as well as vegetable fat. They are also present in the blood to enable the bidirectional transference of adipose fat and blood glucose from the liver, and are a major component of human skin oils (Wikipedia). De novo biosynthesis of triglycerides is also known as the phosphatidic acid pathway, and it is mainly associated with the liver and adipose tissue. All membrane-localized enzymes are coloured dark green in the image. First, dihydroxyacetone phosphate (or glycerone phosphate) from glycolysis is used by the cytosolic enzyme glycerol-3-phosphate dehydrogenase [NAD(+)] to synthesize sn-glycerol 3-phosphate. Second, the mitochondrial outer membrane enzyme glycerol-3-phosphate acyltransferase esterifies an acyl-group to the sn-1 position of sn-glycerol 3-phosphate to form 1-acyl-sn-glycerol 3-phosphate (lysophosphatidic acid or LPA). The next three steps are localized to the endoplasmic reticulum membrane. The enzyme 1-acyl-sn-glycerol-3-phosphate acyltransferase converts LPA into phosphatidic acid (1,2-diacyl-sn-glycerol 3-phosphate) by esterifying an acyl-group to the sn-2 position of the glycerol backbone. Next, magnesium-dependent phosphatidate phosphatase catalyzes the conversion of phosphatidic acid into diacylglycerol. Last, the enzyme diacylglycerol O-acyltransferase synthesizes triacylglycerol from diacylglycerol and a fatty acyl-CoA.

Steps
1. NADH + Dihydroxyacetone phosphate + Hydrogen Ion => NAD + Glycerol 3-phosphate; enzyme: Glycerol-3-phosphate dehydrogenase [NAD(+)], cytoplasmic (GPD1)
2. Decanoyl-CoA + Glycerol 3-phosphate => Coenzyme A + LPA(10:0/0:0); enzyme: Dihydroxyacetone phosphate acyltransferase (GNPAT)
3. Transport: LPA(10:0/0:0) [Mitochondrial Outer Membrane] => LPA(10:0/0:0) [Endoplasmic Reticulum Membrane]
4. Eicosanoyl-CoA + LPA(10:0/0:0) => Coenzyme A + PA(10:0/20:0); enzyme: 1-acyl-sn-glycerol-3-phosphate acyltransferase alpha (AGPAT1)
5. Water + PA(10:0/20:0) => DG(10:0/20:0/0:0) + Phosphate; enzyme: Lipin 1 (LPIN1)
6. DG(10:0/20:0/0:0) + Isohexadecanoyl-CoA => Coenzyme A + TG(10:0/20:0/i-16:0); enzyme: Diacylglycerol O-acyltransferase 1 (DGAT1)

Linked pathways
Glycolysis via Dihydroxyacetone phosphate

Proteins
Glycerol-3-phosphate dehydrogenase [NAD(+)], cytoplasmic (GPD1, Q5EA88); Dihydroxyacetone phosphate acyltransferase (GNPAT, A4IF87); Lipin 1 (LPIN1, E1BPE8); Diacylglycerol O-acyltransferase 1 (DGAT1, Q8MK44); 1-acyl-sn-glycerol-3-phosphate acyltransferase alpha (AGPAT1, Q95JH2)

Metabolites
Coenzyme A; DG(10:0/20:0/0:0); Decanoyl-CoA; Dihydroxyacetone phosphate; Eicosanoyl-CoA; Glycerol 3-phosphate; Hydrogen Ion; Isohexadecanoyl-CoA; LPA(10:0/0:0); NAD; NADH; PA(10:0/20:0); Phosphate; TG(10:0/20:0/i-16:0); Water

References
PMID 8944226, PMID 16305752, PMID 11860120, PMID 19393038, PMID 11827942, PMID 12077321